AGORA2 Escherichia coli O26 H11 str 11368: genome-scale metabolic model of Escherichia coli O26 H11 str 11368 (version 2.01)
AGORA2 reconstructs the metabolism of human-associated microbes: drafts from KBase/ModelSEED refined with the DEMETER pipeline (Heinken et al. 2023, PMID 36658342).

The model has 3196 reactions, 2610 metabolites and 926 genes. Metabolites by compartment: cytosol 1498, extracellular space 556, periplasm 556.

Subsystems (reactions, genes):
- Transport, periplasmatic: 1148, 0
- Exchange/demand reaction: 578, 106
- Glycerophospholipid metabolism: 191, 31
- Drug metabolism: 185, 4
- Fatty acid synthesis: 126, 8
- Nucleotide interconversion: 77, 48
- Arginine and proline metabolism: 36, 37
- Cell wall biosynthesis: 36, 23
- Reactions with no subsystem: 36, 11
- Glycolysis/gluconeogenesis: 33, 41
- Lipopolysaccharide biosynthesis: 30, 24
- Valine, leucine, and isoleucine metabolism: 29, 28
- Ubiquinone and other terpenoid-quinone biosynthesis: 28, 17
- Pentose phosphate pathway: 27, 21
- Phenylalanine metabolism: 26, 30
- Citric acid cycle: 25, 33
- Pyruvate metabolism: 24, 36
- Folate metabolism: 24, 19
- Pyrimidine synthesis: 23, 17
- Glycine, serine, alanine, and threonine metabolism: 22, 27
- Methionine and cysteine metabolism: 20, 21
- Vitamin B12 metabolism: 20, 11
- Starch and sucrose metabolism: 20, 14
- Fructose and mannose metabolism: 19, 18
- Peptide metabolism: 18, 8
- NAD metabolism: 18, 16
- Biotin metabolism: 17, 9
- Glyoxylate and dicarboxylate metabolism: 17, 26
- Pentose and glucuronate interconversions: 16, 16
- Terpenoid backbone biosynthesis: 16, 9
- Lysine metabolism: 15, 12
- Purine catabolism: 15, 17
- Vitamin B6 metabolism: 14, 14
- Thiamine metabolism: 14, 14
- Vitamin B2 metabolism: 14, 13
- Tyrosine metabolism: 13, 16
- Aminosugar metabolism: 13, 13
- Purine synthesis: 13, 12
- CoA synthesis: 12, 10
- Histidine metabolism: 12, 9
- Pyrimidine catabolism: 12, 7
- Propanoate metabolism: 11, 13
- Glutamate metabolism: 11, 16
- Tryptophan metabolism: 11, 12
- Fatty acid oxidation: 10, 7
- Alanine and aspartate metabolism: 10, 15
- Galactose metabolism: 10, 10
- Heme synthesis: 9, 8
- Glutathione metabolism: 8, 13
- Sulfur metabolism: 8, 10
- Butanoate metabolism: 7, 7
- Urea cycle: 7, 10
- Ascorbate and aldarate metabolism: 6, 4
- Nitrogen metabolism: 6, 3
- Unassigned: 5, 3
- Nucleotide salvage pathway: 4, 4
- Others: 4, 4
- Cholesterol metabolism: 4, 3
- Bile acid metabolism: 3, 0
- Tetrahydrobiopterin metabolism: 3, 2
- Plant polysaccharide degradation: 3, 1
- Inositol phosphate metabolism: 3, 1
- ROS detoxification: 3, 7
- Aminobenzoate degradation: 2, 2
- Beta-alanine metabolism: 2, 2
- Biosynthesis of siderophore group nonribosomal peptides: 2, 2
- Nucleotide sugar metabolism: 2, 3
- tRNA Charging: 2, 2
- Carbon fixation pathways in prokaryotes: 1, 2
- Benzoate degradation: 1, 0
- Transport, extracellular: 1, 0
- Heparan sulfate degradation: 1, 1
- Miscellaneous: 1, 2
- Squalene and cholesterol synthesis: 1, 1
- Oxidative phosphorylation: 1, 1
- Selenoamino acid metabolism: 1, 1